One subsystem of KBase model GCF_000212375.1, a genome-scale metabolic model of Porphyromonas asaccharolytica DSM 20707: 11 reactions and 11 genes.
The model file names no subsystems; reactions are grouped by the subsystem or pathway that their identifiers have in BiGG, VMH, KEGG or MetaCyc, so a group may be only a fragment of its pathway.

1. ATP:oxaloacetate carboxy-lyase (transphosphorylating;phosphoenolpyruvate-forming), EC 4.1.1.49
   ATP + Oxaloacetate -> ADP + CO2 + Phosphoenolpyruvate  (cytosol)
   Genes: pckA

2. 2-phospho-D-glycerate hydro-lyase (phosphoenolpyruvate-forming), EC 4.2.1.11
   2-Phospho-D-glycerate <-> H2O + Phosphoenolpyruvate  (cytosol)
   Genes: eno

3. D-Glyceraldehyde-3-phosphate:NAD+ oxidoreductase(phosphorylating), EC 1.2.1.12, 1.2.1.59
   NAD + Phosphate + Glyceraldehyde3-phosphate <-> NADH + H+ + 1,3-Bisphospho-D-glycerate  (cytosol)
   Genes: gap

4. ATP:3-phospho-D-glycerate 1-phosphotransferase, EC 2.7.2.3
   ATP + 3-Phosphoglycerate <-> ADP + 1,3-Bisphospho-D-glycerate  (cytosol)
   Genes: PORAS_RS06655

5. D-glyceraldehyde-3-phosphate aldose-ketose-isomerase, EC 5.3.1.1
   Glyceraldehyde3-phosphate <-> Glycerone-phosphate  (cytosol)
   Genes: tpiA

6. ATP:beta-D-glucose 6-phosphotransferase, EC 2.7.1.1, 2.7.1.2
   ATP + beta-D-Glucose <-> ADP + H+ + beta-D-Glucose 6-phosphate  (cytosol)
   Genes: PORAS_RS02885

7. beta-D-Glucose 6-phosphate ketol-isomerase, EC 5.3.1.9
   beta-D-Glucose 6-phosphate <-> D-fructose-6-phosphate  (cytosol)
   Genes: PORAS_RS07425

8. alpha-D-Glucose 6-phosphate ketol-isomerase, EC 5.1.3.15, 5.3.1.9
   D-glucose-6-phosphate <-> beta-D-Glucose 6-phosphate  (cytosol)
   Genes: PORAS_RS07425

9. 2-Phospho-D-glycerate 2,3-phosphomutase, EC 5.4.2.1, 5.4.2.11, 5.4.2.12
   2-Phospho-D-glycerate <-> 3-Phosphoglycerate  (cytosol)
   Genes: PORAS_RS00965 and gpmA

10. Ethanol:NAD+ oxidoreductase, EC 1.1.1.1, 1.1.1.71
   NAD + Ethanol <-> NADH + H+ + Acetaldehyde  (cytosol)
   Genes: PORAS_RS02170

11. alpha-D-Glucose 1-phosphate 1,6-phosphomutase, EC 5.4.2.2, 5.4.2.5
   Glucose-1-phosphate <-> D-glucose-6-phosphate  (cytosol)
   Genes: PORAS_RS06645

Subsystem: Glycolysis / Gluconeogenesis